One subsystem of Kiwi (AsaLap/PlantGEMs), a genome-scale metabolic model of an organism or community that the file does not name: 30 reactions and 185 genes.

1. glycosyl hydrolase family 3 protein, EC 3.2.1.21
   Cellobiose + H2O_c => 2 beta-D-Glucose  (cytosol)
   Genes: PSS06200 or PSR85954 or PSR97910 or PSS26224 or PSS26140 or PSR88404 or PSS28824 or PSR95645 or PSR90224 or PSS08207 or PSR98148 or PSS24493 or PSS10022 or PSS10020 or PSS10022 or PSS08207 or PSR88404 or PSS28824 or PSR95645 or PSR98148 or PSS24494 or PSS15824 or PSS09470 or PSS23960 or PSS09470 or PSS23960 or PSR90224 or PSS24493 or PSS24491 or PSS10021 or PSS10019 or PSS10018 or PSS08207 or PSS24495 or PSS10022 or PSS24494 or PSR90224 or PSS24493 or PSS24491 or PSS10021 or PSS10019 or PSS10018 or PSS08207 or PSS24495 or PSS10022 or PSS24494

2. glycosyl hydrolase family 31, located in endomembrane system, EC 3.2.1.20
   Maltose_c + H2O_c => 2 alpha-D-Glucose_c  (cytosol)
   Genes: PSR84934 or PSS13434 or PSS19281 or PSR99815 or PSS26594 or PSS30218

3. hexokinase, putative, EC 2.7.1.2
   ATP_c + alpha-D-Glucose_c => ADP_c + alpha-D-Glucose 6-phosphate_c  (cytosol)
   Genes: PSR99591 or PSS01925 or PSS20839 or PSR99591 or PSR87877 or PSS21616 or PSR90165 or PSR95417 or PSS01925 or PSS20839 or PSR99591 or PSS21616 or PSR90165 or PSR87877 or PSR87877

4. glycosyl transferase family 20 protein / trehalose-phosphatase family protein, EC 2.4.1.15
   UDP-glucose + alpha-D-Glucose 6-phosphate_c => alpha,alpha'-Trehalose 6-phosphate + UDP  (cytosol)
   Genes: PSS02990 or PSR98644 or PSS16355 or PSS04856 or PSS29039 or PSR89251 or PSR88109 or PSS04304 or PSS08277 or PSR96691 or PSS28641 or PSS28641 or PSS15871 or PSS05925 or PSS02974 or PSS29028 or PSS05925 or PSS02974 or PSS29028 or PSS05925 or PSS02974 or PSS29028

5. glycosyl transferase family 20 protein / trehalose-phosphatase family protein, EC 2.4.1.15
   alpha,alpha'-Trehalose 6-phosphate + H2O_c => alpha,alpha-Trehalose + Orthophosphate_c  (cytosol)
   Genes: PSS02990 or PSR98644 or PSS16355 or PSS04856 or PSS29039 or PSR89251 or PSR88109 or PSS04304 or PSS08277 or PSR96691 or PSS28641 or PSS28641 or PSS15871 or PSS05925 or PSS02974 or PSS29028 or PSS05925 or PSS02974 or PSS29028 or PSS05925 or PSS02974 or PSS29028

6. glycosyl hydrolase family protein 37 / trehalase, putative, EC 3.2.1.28
   alpha,alpha-Trehalose + H2O_c => 2 D-Glucose  (cytosol)
   Genes: PSS11222

7. glucose-6-phosphate isomerase, putative, EC 5.3.1.9
   alpha-D-Glucose 6-phosphate_c <=> beta-D-Fructose 6-phosphate  (cytosol)
   Genes: PSS31592 or PSS19592 or PSS31347 or PSS31347

8. sucrose-phosphate synthase, putative, EC 2.4.1.14
   beta-D-Fructose 6-phosphate + UDP-glucose => Sucrose 6-phosphate + UDP  (cytosol)
   Genes: PSS11173 or PSS13883 or PSS28974 or PSS19363

9. beta-fructosidase (BFRUCT4) / beta-fructofuranosidase / invertase, vacuolar, EC 3.2.1.26
   Sucrose 6-phosphate + H2O_c => beta-D-Fructose_c + alpha-D-Glucose 6-phosphate_c  (cytosol)
   Genes: PSR93342 or PSS04070 or PSS11511 or PSS04070 or PSS11511 or PSS15913 or PSS07342 or PSS01253 or PSS07342 or PSS15913 or PSS01253

10. pfkB-type carbohydrate kinase family protein, EC 2.7.1.1, 2.7.1.4
   beta-D-Fructose_c + ATP_c => ADP_c + beta-D-Fructose 6-phosphate  (cytosol)
   Genes: PSR98306 or PSS34932 or PSS35849 or PSS33139 or PSS34345 or PSS21183 or PSR99591 or PSS21183 or PSS33139 or PSS34345 or PSR98306 or PSS34932 or PSS35849 or PSR93383 or PSS01925 or PSS20839 or PSR99591 or PSR87877 or PSS21616 or PSR90165 or PSR95417 or PSR98306 or PSS34932 or PSS35849 or PSS33139 or PSS34345 or PSS21183 or PSR98306 or PSS34932 or PSS35849 or PSS33139 or PSS34345 or PSS21183 or PSR98306 or PSS34932 or PSS34345 or PSS33139 or PSS35849 or PSS21183 or PSS01925 or PSS20839 or PSR99591 or PSS21616 or PSR90165 or PSR87877 or PSR87877 or PSS33139 or PSS34345 or PSS21183 or PSR98306 or PSS34932 or PSS35849

11. UDP-glucose pyrophosphorylase, EC 2.7.7.9
   D-Glucose 1-phosphate + UTP_c => Pyrophosphate_c + UDP-glucose  (cytosol)
   Genes: PSS21440

12. glucose-1-phosphate adenylyltransferase, putative / ADP-glucose pyrophosphorylase, putative (APS2), EC 2.7.7.27
   ATP_c + D-Glucose 1-phosphate <=> ADP-glucose + Pyrophosphate_c  (cytosol)
   Genes: PSS35769 or PSS31322 or PSR99657 or PSS19143 or PSR85379 or PSS32837 or PSS16058 or PSS05885 or PSS19143 or PSS31322 or PSR99657 or PSR85379 or PSS32837 or PSR85379 or PSS31322 or PSS19143 or PSR99657 or PSS32837 or PSS16058 or PSS05885 or PSS16058 or PSS05885 or PSS32837 or PSR85379 or PSS31322 or PSR99657 or PSS19143 or PSS35769

13. UDP-glucose 6-dehydrogenase, putative, EC 1.1.1.22
   UDP-glucose + H2O_c + 2 NAD+ => UDP-glucuronate + 2 NADH + H+_c  (cytosol)
   Genes: PSS07965 or PSR87713 or PSR88405 or PSS30500 or PSS07964 or PSR87713 or PSS30500 or PSS07965 or PSR88405 or PSS07964 or PSR87713 or PSS30500 or PSS07965 or PSR88405 or PSS07964 or PSR87713 or PSS30500 or PSR88405 or PSS07965 or PSS07964

14. sucrose synthase, putative / sucrose-UDP glucosyltransferase, putative, EC 2.4.1.13
   UDP-glucose + D-Fructose <=> UDP + Sucrose_c  (cytosol)
   Genes: PSS02059 or PSS15431 or PSS14694 or PSS30086 or PSS00265 or PSR90049 or PSR86688 or PSS02059 or PSS15431 or PSS14694 or PSS30086 or PSS00265 or PSR90049 or PSR86688 or PSS14694 or PSS02059 or PSS15431 or PSS30086 or PSR90049 or PSS00265 or PSR86688

15. cellulose synthase, EC 2.4.1.12
   UDP-glucose => UDP + Cellulose_c  (cytosol)
   Genes: PSS17455 or PSS31707 or PSS00053 or PSS17456 or PSS19505 or PSS31134 or PSS08352 or PSS13958 or PSS11147 or PSR91831 or PSS17772 or PSR94883 or PSS26469 or PSS26469 or PSR98641 or PSS04851 or PSS14048 or PSS12013 or PSS12013 or PSS24463 or PSS11147 or PSS17772 or PSR91831 or PSS26469 or PSS26469 or PSS17455 or PSS13958 or PSS08352 or PSS19505 or PSS17456 or PSS00053 or PSS31707 or PSS14048 or PSS31134 or PSR94883 or PSR98641 or PSS04851 or PSS24463 or PSS12013 or PSS12013 or PSS04559 or PSR98641 or PSS04851 or PSS14048 or PSS11147 or PSS08352 or PSS13958 or PSR91831 or PSS17772 or PSR94883 or PSS00053 or PSS31707 or PSS17455 or PSS19505 or PSS17456 or PSS31134 or PSS12013 or PSS24463 or PSS04559 or PSS17772 or PSR91831 or PSS11147 or PSS26469 or PSS26469 or PSS17455 or PSS08352 or PSS13958 or PSS17456 or PSS31707 or PSS19505 or PSS00053 or PSS14048 or PSR94883 or PSS31134 or PSR98641 or PSS04851 or PSS24463 or PSS12013 or PSS12013 or PSS17455 or PSS31707 or PSS00053 or PSS17456 or PSS19505 or PSS31134 or PSS08352 or PSS13958 or PSR91831 or PSS17772 or PSS11147 or PSS14048 or PSS26469 or PSS26469 or PSR94883 or PSS04851 or PSR98641 or PSS12013 or PSS12013 or PSS24463 or PSS26469 or PSS26469 or PSS11147 or PSR91831 or PSS17772 or PSS08352 or PSS13958 or PSS14048 or PSS17455 or PSS17456 or PSS00053 or PSS31707 or PSR94883 or PSS19505 or PSS31134 or PSR98641 or PSS04851 or PSS04547 or PSR89264 or PSS24463 or PSS24463 or PSS12013 or PSS12013 or PSS04559 or PSS17455 or PSS19505 or PSS31707 or PSS17456 or PSS00053 or PSS31134 or PSS08352 or PSR91831 or PSS13958 or PSS11147 or PSS17772 or PSS14048 or PSR94883 or PSS26469 or PSS26469 or PSR98641 or PSS04851 or PSS12013 or PSS12013 or PSS24463 or PSS04559 or PSS13958 or PSS08352 or PSS14048 or PSR94883 or PSR91831 or PSS11147 or PSS17772 or PSS31707 or PSS17455 or PSS00053 or PSS19505 or PSS17456 or PSS26469 or PSS26469 or PSS31134 or PSS04851 or PSR98641 or PSS12013 or PSS12013 or PSS24463 or PSS04559 or PSR98641 or PSS04851 or PSS12013 or PSS24463 or PSS04559 or PSS17455 or PSS17456 or PSS19505 or PSS31707 or PSS00053 or PSS31134 or PSS08352 or PSS13958 or PSS11147 or PSR91831 or PSS17772 or PSS14048 or PSS26469 or PSS26469 or PSR94883 or PSS04851 or PSR98641 or PSS12013 or PSS12013 or PSS24463

16. glycosyl hydrolase family 3 protein, EC 3.2.1.21
   Cellulose_c + H2O_c => beta-D-Glucose  (cytosol)
   Genes: PSS06200 or PSR85954 or PSR97910 or PSS26224 or PSS26140 or PSR88404 or PSS28824 or PSR95645 or PSR90224 or PSS08207 or PSR98148 or PSS24493 or PSS10022 or PSS10020 or PSS10022 or PSS08207 or PSR88404 or PSS28824 or PSR95645 or PSR98148 or PSS24494 or PSS15824 or PSS09470 or PSS23960 or PSS09470 or PSS23960 or PSR90224 or PSS24493 or PSS24491 or PSS10021 or PSS10019 or PSS10018 or PSS08207 or PSS24495 or PSS10022 or PSS24494 or PSR90224 or PSS24493 or PSS24491 or PSS10021 or PSS10019 or PSS10018 or PSS08207 or PSS24495 or PSS10022 or PSS24494

17. glycosyl hydrolase family 17 protein, EC 3.2.1.39
   H2O_c => D-Glucose  (cytosol)
   Genes: PSS33542 or PSS33552 or PSS01772 or PSR92514 or PSS21619 or PSR92515 or PSR90168

18. RuvB DNA helicase-related protein, EC 3.6.1.-
   ATP_c + H2O_c => Orthophosphate_c + ADP_c  (cytosol)
   Genes: PSR86065 or PSS14625 or PSS02877 or PSS31145 or PSS26939 or PSS11760 or PSS26956 or PSS33180 or PSR90154 or PSR86798 or PSS26102 or PSS04633 or PSS11386 or PSR89127 or PSS30681 or PSR87916

19. exopolygalacturonase / galacturan 1,4-alpha-galacturonidase (PGA3) / pectinase, EC 3.2.1.15, 3.2.1.67
   H2O_c => D-Galacturonate  (cytosol)
   Genes: PSS05963 or PSS05977 or PSS16100 or PSR98380 or PSR98381 or PSS16379 or PSS32828 or PSS32829 or PSR98379 or PSS34848

20. pectinesterase family protein, EC 3.1.1.11
   Pectin + H2O_c => Pectate + Methanol  (cytosol)
   Genes: PSS07277 or PSS18149 or PSR89527 or PSS35978 or PSS34362 or PSS32429 or PSR91056 or PSR88136 or PSR93347 or PSS10349 or PSS24708 or PSR89527 or PSR93345 or PSS02070 or PSS28838 or PSS32429 or PSS20838 or PSS36540 or PSS06076 or PSR96405 or PSS05805 or PSR85102

21. glucose-6-phosphate isomerase, putative, EC 5.3.1.9
   alpha-D-Glucose 6-phosphate_p <=> beta-D-Fructose 6-phosphate  (compartment p)
   Genes: PSS31592 or PSS19592 or PSS31347 or PSS31347

22. glycosyl hydrolase family 3 protein, EC 3.2.1.21
   D-Glucoside + H2O_c => ROH + alpha-D-Glucose_c  (cytosol)
   Genes: PSS06200 or PSR85954 or PSR97910 or PSS26224 or PSS26140 or PSR88404 or PSS28824 or PSR95645 or PSR90224 or PSS08207 or PSR98148 or PSS24493 or PSS10022 or PSS10020 or PSS10022 or PSS08207 or PSR88404 or PSS28824 or PSR95645 or PSR98148 or PSS24494 or PSS15824 or PSS09470 or PSS23960 or PSS09470 or PSS23960 or PSR90224 or PSS24493 or PSS24491 or PSS10021 or PSS10019 or PSS10018 or PSS08207 or PSS24495 or PSS10022 or PSS24494 or PSR90224 or PSS24493 or PSS24491 or PSS10021 or PSS10019 or PSS10018 or PSS08207 or PSS24495 or PSS10022 or PSS24494

23. glycoside hydrolase family 77 protein, located in cytosol, EC 2.4.1.25
   Maltose_c => Amylose + Glucose  (cytosol)
   Genes: PSS15764 or PSS30298

24. alpha-xylosidase, putative; located in endomembrane system, EC 3.2.1.20
   H2O_p + Maltose_p => 2 alpha-D-Glucose_p  (compartment p)
   Genes: PSR84934 or PSS13434 or PSS19281 or PSR99815 or PSS26594 or PSS30218

25. glucose-1-phosphate adenylyltransferase, putative / ADP-glucose pyrophosphorylase, putative (APS2), EC 2.7.7.27
   D-Glucose 1-phosphate + ATP_p <=> ADP-glucose + Pyrophosphate_p  (compartment p)
   Genes: PSS35769 or PSS31322 or PSR99657 or PSS19143 or PSR85379 or PSS32837 or PSS16058 or PSS05885 or PSS19143 or PSS31322 or PSR99657 or PSR85379 or PSS32837 or PSR85379 or PSS31322 or PSS19143 or PSR99657 or PSS32837 or PSS16058 or PSS05885 or PSS16058 or PSS05885 or PSS32837 or PSR85379 or PSS31322 or PSR99657 or PSS19143 or PSS35769

26. alpha-amylase, AMY3, putative / 1,4-alpha-D-glucan glucanohydrolase, putative, EC 3.2.1.1
   Starch_p => Dextrin  (compartment p)
   Genes: PSR99768

27. 1,4-alpha-glucan branching enzyme / starch branching enzyme class II (SBE2-1), EC 2.4.1.18
   2 Amylose => Starch_p  (compartment p)
   Genes: PSR98498 or PSS23603 or PSS31197 or PSR99517 or PSR98498 or PSS23603 or PSS31197 or PSR99517

28. [matodextrin has been excluded, C unbalanced]beta-amylase (BMY1) / 1,4-alpha-D-glucan maltohydrolase, EC 3.2.1.2
   Starch_p => Maltose_p  (compartment p)
   Genes: PSS11600 or PSR91672 or PSS09671 or PSR93504 or PSS35921 or PSS24041 or PSS04351

29. glycosyl hydrolase family 77 (4-alpha-glucanotransferase); DPE1, chloroplastic, EC 2.4.1.25
   Maltose_p => Glucose + Amylose  (compartment p)
   Genes: PSS15764 or PSS30298

30. glucan phosphorylase, putative, EC 2.4.1.1
   Amylose + Orthophosphate_p => D-Glucose 1-phosphate  (compartment p)
   Genes: PSR84996 or PSS30499 or PSR86180 or PSS09462 or PSR86180 or PSS09462 or PSR84996 or PSS30499 or PSS30499

Subsystem: Starch and sucrose metabolism